Organism: Bacteroides sp. D22
Category: Metabolite Pathway / Metabolic
Propagated by homology from SMP0001767

## Description
Phospholipids are membrane components in E. coli. The major phospholipids of E. coli are phosphatidylethanolamine, phosphatidylglycerol, and cardiolipin. All phospholipids contain sn-glycerol-3-phosphate esterified with fatty acids at the sn-1 and sn-2 positions. The reaction starts from a glycerone phosphate (dihydroxyacetone phosphate) produced in glycolysis. The glycerone phosphate is transformed into an sn-glycerol 3-phosphate (glycerol 3 phosphate) by NADPH-driven glycerol-3-phosphate dehydrogenase. sn-Glycerol 3-phosphate is transformed to a 1-acyl-sn-glycerol 3-phosphate (lysophosphatidic acid). This can be achieved by an sn-glycerol-3-phosphate acyltransferase that interacts either with a long-chain acyl-CoA or with an acyl-[acp]. The 1-acyl-sn-glycerol 3-phosphate is transformed into a 1,2-diacyl-sn-glycerol 3-phosphate (phosphatidic acid) through a 1-acylglycerol-3-phosphate O-acyltransferase. This compound is then converted into a CPD-diacylglycerol through a CTP phosphatidate cytididyltransferase. CPD-diacylglycerol can be transformed either into an L-1-phosphatidylserine or an L-1-phosphatidylglycerol-phosphate through a phosphatidylserine synthase or a phosphatidylglycerophosphate synthase, respectively. The L-1-phosphatidylserine transforms into L-1-phosphatidylethanolamine through a phosphatidylserine decarboxylase. On the other hand, L-1-phosphatidylglycerol-phosphate gets transformed into an L-1-phosphatidyl-glycerol through a phosphatidylglycerophosphatase. These 2 products combine to produce a cardiolipin and an ethanolamine. The L-1 phosphatidyl-glycerol can also interact with cardiolipin synthase resulting in a glycerol and a cardiolipin.

Pathway: Phospholipid Biosynthesis CL(10:0/16:1(9Z)/10:0/16:1(9Z)) (SMP0559321)